BOFsensitivity_Pt (jdtibochab/sensitivityAnalysis): Cofactor biosynthesis: Pantothenate and CoA biosynthesis
Organism: Phaeodactylum tricornutum CCAP 1055/1
10 reactions and 11 genes.

1. Acetohydroxy acid isomeroreductase  mitochondrial, EC 1.1.1.383, 1.1.1.86
   H+ + NADPH + (S)-2-Acetolactate → NADP+ + (R)-2,3-Dihydroxy-3-methylbutanoate  (mitochondrion)
   Genes: PHATRDRAFT_draft348

2. Dihydroxy acid dehydratase  2 3 dihydroxy 3 methylbutanoate   mitochondrial, EC 4.2.1.9
   (R)-2,3-Dihydroxy-3-methylbutanoate → H2O + 3-Methyl-2-oxobutanoate  (mitochondrion)
   Genes: PHATRDRAFT_20547

3. 5,10-Methylenetetrahydrofolate:3-methyl-2-oxobutanoate hydroxymethyltransferase, EC 2.1.2.11
   H2O + 5,10-Methylenetetrahydrofolate + 3-Methyl-2-oxobutanoate → 5,6,7,8-Tetrahydrofolate + 2-Dehydropantoate  (mitochondrion)
   Genes: PHATRDRAFT_8765

4. 2 dehydropantoate 2 reductase  mitochondrial, EC 1.1.1.169
   H+ + NADPH + 2-Dehydropantoate ⇌ NADP+ + (R)-Pantoate  (mitochondrion)
   Genes: PHATRDRAFT_39578

5. D-pantoate:beta-alanine ligase (AMP-forming), EC 6.3.2.1
   ATP + (R)-Pantoate + Beta-Alanine → H+ + Diphosphate + AMP + (R)-Pantothenate  (mitochondrion)
   Genes: PHATRDRAFT_22955

6. Pantothenate kinase (mitochondrial), EC 2.7.1.33
   ATP + (R)-Pantothenate → H+ + ADP + D-4'-Phosphopantothenate  (mitochondrion)
   Genes: PHATRDRAFT_3145

7. 4'-Phosphopantothenate:L-cysteine ligase (CTP), EC 6.3.2.5
   L-Cysteine + CTP + D-4'-Phosphopantothenate → H+ + Diphosphate + CMP + N-((R)-4-Phosphopantothenoyl)-L-cysteine  (mitochondrion)
   Genes: PHATRDRAFT_10005

8. N-[(R)-4-Phosphopantothenoyl]-L-cysteine carboxy-lyase Pantothenate and CoA biosynthesis EC:4.1.1.36
   H+ + N-((R)-4-Phosphopantothenoyl)-L-cysteine → CO2 + Pantetheine 4'-phosphate  (mitochondrion)
   Genes: PHATRDRAFT_10089

9. Panthetheine phosphate adenylyltransferase, EC 2.7.7.3
   H+ + ATP + Pantetheine 4'-phosphate ⇌ Diphosphate + Dephospho-CoA  (mitochondrion)
   Genes: PHATRDRAFT_48302 or PHATRDRAFT_43748

10. Dephospho-CoA kinase, EC 2.7.1.24
   ATP + Dephospho-CoA → H+ + ADP + CoA  (cytosol)
   Genes: PHATRDRAFT_8876

Genes: PHATRDRAFT_draft348, PHATRDRAFT_8765, PHATRDRAFT_10005, PHATRDRAFT_22955, PHATRDRAFT_20547, PHATRDRAFT_39578, PHATRDRAFT_3145, PHATRDRAFT_10089, PHATRDRAFT_8876, PHATRDRAFT_48302, PHATRDRAFT_43748